all_models_refined (auz107/DS_Lab): Glycolysis / Gluconeogenesis
Organism: Methanosarcina acetivorans
19 reactions.
The model file names no subsystems; reactions are grouped by the subsystem or pathway that their identifiers have in BiGG, VMH, KEGG or MetaCyc, so a group may be only a fragment of its pathway.

reaction | equation | compartment | EC | gene rule | PMID
alcohol dehydrogenase ethanol, NADP | NADP+ + Ethanol <=> H+ + NADPH + Acetaldehyde | cytosol | 1.1.1.1, 1.1.1.184, 1.1.1.2 | - | -
Diphosphoglycerate phosphatase | H2O + 2 3 Disphospho D glycerate C3H3O10P2 => Phosphate + 3-Phospho-D-glycerate | cytosol | - | - | -
2,3-bisphospho-D-glycerate 2-phosphohydrolase | H2O + DPG <=> Phosphate + 3-Phospho-D-glycerate | cytosol | - | - | -
phosphoglycerate kinase | ATP C10H12N5O13P3 + 3-Phospho-D-glycerate <=> ADP C10H12N5O10P2 + 3-Phospho-D-glyceroyl phosphate | cytosol | 2.7.2.3 | - | -
acylphosphatase | H2O + 3-Phospho-D-glyceroyl phosphate => H+ + Phosphate + 3-Phospho-D-glycerate | cytosol | 3.6.1.7 | - | -
phosphoglycerate mutase | D-Glycerate 2-phosphate <=> 3-Phospho-D-glycerate | cytosol | 5.4.2.1, 5.4.2.11, 5.4.2.12 | - | -
glyceraldehyde-3-phosphate dehydrogenase | Phosphate + NAD+ + Glyceraldehyde 3-phosphate <=> H+ + NADH + 3-Phospho-D-glyceroyl phosphate | cytosol | 1.2.1.12, 1.2.1.59 | - | -
glycogen phosphorylase | Phosphate + Glycogen C6H10O5 => D-Glucose 1-phosphate | cytosol | - | - | -
enolase | D-Glycerate 2-phosphate <=> H2O + Phosphoenolpyruvate | cytosol | 4.2.1.11 | - | -
pyruvate kinase | H+ + ADP C10H12N5O10P2 + Phosphoenolpyruvate => Pyruvate + ATP C10H12N5O13P3 | cytosol | 2.7.1.40 | - | -
phosphoenolpyruvate synthase | Pyruvate + ATP C10H12N5O13P3 + H2O => AMP C10H12N5O7P + 2 H+ + Phosphate + Phosphoenolpyruvate | cytosol | 2.7.9.2 | - | -
L-lactate dehydrogenase | NAD+ + lac-L <=> H+ + Pyruvate + NADH | cytosol | 1.1.1.27 | - | -
ADP-specific glucokinase | ADP C10H12N5O10P2 + glc-D => AMP C10H12N5O7P + H+ + D-Glucose 6-phosphate | cytosol | 2.7.1.147 | - | -
glucose-6-phosphate isomerase | D-Glucose 6-phosphate <=> D-Fructose 6-phosphate | cytosol | 5.3.1.9 | - | -
ADP-specific phosphofructokinase | ADP C10H12N5O10P2 + D-Fructose 6-phosphate => AMP C10H12N5O7P + H+ + D-Fructose 1,6-bisphosphate | cytosol | 2.7.1.146 | - | -
fructose-bisphosphate aldolase | D-Fructose 1,6-bisphosphate <=> Dihydroxyacetone phosphate + Glyceraldehyde 3-phosphate | cytosol | 4.1.2.13 | - | -
triose-phosphate isomerase | Dihydroxyacetone phosphate <=> Glyceraldehyde 3-phosphate | cytosol | 5.3.1.1 | - | -
fructose-bisphosphatase | H2O + D-Fructose 1,6-bisphosphate => Phosphate + D-Fructose 6-phosphate | cytosol | 3.1.3.11 | - | -
cetate CoA ligase ADP-forming | ATP C10H12N5O13P3 + CoA + Acetate <=> Phosphate + ADP C10H12N5O10P2 + Acetyl-CoA | cytosol | - | - | -